Model Exported from COBRA Toolbox (hongzhonglu/yeast_GEM_multi_omics_analysis): Transport [vm, ce]
Organism: Saccharomyces cerevisiae S288C
8 reactions.

- 1-phosphatidyl-1D-myo-inositol 3,5-bisphosphate (1-16:0, 2-16:1) (s_3416) <-> 1-phosphatidyl-1D-myo-inositol 3,5-bisphosphate (1-16:0, 2-16:1) (s_3592) in the cytoplasm. 1-phosphatidyl-1D-myo-inositol 3,5-bisphosphate (1-16:0, 2-16:1) transport, vacuolar membrane-cell envelope, no gene assigned.
- 1-phosphatidyl-1D-myo-inositol 3,5-bisphosphate (1-16:1, 2-16:1) (s_3417) <-> 1-phosphatidyl-1D-myo-inositol 3,5-bisphosphate (1-16:1, 2-16:1) (s_3593) in the cytoplasm. 1-phosphatidyl-1D-myo-inositol 3,5-bisphosphate (1-16:1, 2-16:1) transport, vacuolar membrane-cell envelope, no gene assigned.
- 1-phosphatidyl-1D-myo-inositol 3,5-bisphosphate (1-18:0, 2-16:1) (s_3418) <-> 1-phosphatidyl-1D-myo-inositol 3,5-bisphosphate (1-18:0, 2-16:1) (s_3594) in the cytoplasm. 1-phosphatidyl-1D-myo-inositol 3,5-bisphosphate (1-18:0, 2-16:1) transport, vacuolar membrane-cell envelope, no gene assigned.
- 1-phosphatidyl-1D-myo-inositol 3,5-bisphosphate (1-18:1, 2-16:1) (s_3419) <-> 1-phosphatidyl-1D-myo-inositol 3,5-bisphosphate (1-18:1, 2-16:1) (s_3595) in the cytoplasm. 1-phosphatidyl-1D-myo-inositol 3,5-bisphosphate (1-18:1, 2-16:1) transport, vacuolar membrane-cell envelope, no gene assigned.
- 1-phosphatidyl-1D-myo-inositol 3,5-bisphosphate (1-16:0, 2-18:1) (s_3420) <-> 1-phosphatidyl-1D-myo-inositol 3,5-bisphosphate (1-16:0, 2-18:1) (s_3596) in the cytoplasm. 1-phosphatidyl-1D-myo-inositol 3,5-bisphosphate (1-16:0, 2-18:1) transport, vacuolar membrane-cell envelope, no gene assigned.
- 1-phosphatidyl-1D-myo-inositol 3,5-bisphosphate (1-16:1, 2-18:1) (s_3421) <-> 1-phosphatidyl-1D-myo-inositol 3,5-bisphosphate (1-16:1, 2-18:1) (s_3597) in the cytoplasm. 1-phosphatidyl-1D-myo-inositol 3,5-bisphosphate (1-16:1, 2-18:1) transport, vacuolar membrane-cell envelope, no gene assigned.
- 1-phosphatidyl-1D-myo-inositol 3,5-bisphosphate (1-18:0, 2-18:1) (s_3422) <-> 1-phosphatidyl-1D-myo-inositol 3,5-bisphosphate (1-18:0, 2-18:1) (s_3598) in the cytoplasm. 1-phosphatidyl-1D-myo-inositol 3,5-bisphosphate (1-18:0, 2-18:1) transport, vacuolar membrane-cell envelope, no gene assigned.
- 1-phosphatidyl-1D-myo-inositol 3,5-bisphosphate (1-18:1, 2-18:1) (s_3423) <-> 1-phosphatidyl-1D-myo-inositol 3,5-bisphosphate (1-18:1, 2-18:1) (s_3599) in the cytoplasm. 1-phosphatidyl-1D-myo-inositol 3,5-bisphosphate (1-18:1, 2-18:1) transport, vacuolar membrane-cell envelope, no gene assigned.